One subsystem of Path2Models BMID000000141396, a genome-scale metabolic model of Liberibacter asiaticus (strain psy62): 20 reactions and 9 genes.
The model assigns no subsystems; reactions are grouped by the KEGG pathway of their KEGG reaction, so a group may be only a fragment of its pathway. Arrows are two-way because the pipeline did not curate directions.

1. 5,10-Methylenetetrahydrofolate:dUMP C-methyltransferase, EC 2.1.1.45
   (6R)-5,10-methylenetetrahydrofolate + dUMP ⇌ dTMP + dihydrofolate(2-)  (intracellular)
   Genes: CLIBASIA_04275

2. 5,6,7,8-tetrahydrofolate:NAD+ oxidoreductase, EC 1.5.1.3
   H(+) + NADH(2-) + dihydrofolate(2-) ⇌ (6S)-5,6,7,8-tetrahydrofolate + NAD(+)  (intracellular)
   Genes: CLIBASIA_04280

3. dihydrofolate:NAD+ oxidoreductase, EC 1.5.1.3
   H(+) + NADH(2-) + folate ⇌ dihydrofolate(2-) + NAD(+)  (intracellular)
   Genes: CLIBASIA_04280

4. 5,6,7,8-tetrahydrofolate:NADP+ oxidoreductase, EC 1.5.1.3
   H(+) + dihydrofolate(2-) + NADPH ⇌ NADP(+) + (6S)-5,6,7,8-tetrahydrofolate  (intracellular)
   Genes: CLIBASIA_04280

5. dihydrofolate:NADP+ oxidoreductase, EC 1.5.1.3
   H(+) + NADPH + folate ⇌ dihydrofolate(2-) + NADP(+)  (intracellular)
   Genes: CLIBASIA_04280

6. 5,10-methylenetetrahydrofolate:NADP+ oxidoreductase, EC 1.5.1.5
   (6R)-5,10-methylenetetrahydrofolate + NADP(+) ⇌ (6R)-5,10-methenyltetrahydrofolate + NADPH  (intracellular)
   Genes: CLIBASIA_01965

7. R04326, EC 2.1.2.2
   H2O + N(1)-(5-phospho-D-ribosyl)glycinamide(1-) + (6R)-5,10-methenyltetrahydrofolate ⇌ 2 H(+) + N(2)-formyl-N(1)-(5-phospho-D-ribosyl)glycinamide(2-) + (6S)-5,6,7,8-tetrahydrofolate  (intracellular)
   Genes: CLIBASIA_02285

8. 10-Formyltetrahydrofolate:5'-phosphoribosylglycinamide formyltransferase, EC 2.1.2.2
   H(+) + N(2)-formyl-N(1)-(5-phospho-D-ribosyl)glycinamide(2-) + (6S)-5,6,7,8-tetrahydrofolate ⇌ 10-formyltetrahydrofolate(2-) + N(1)-(5-phospho-D-ribosyl)glycinamide(1-)  (intracellular)
   Genes: CLIBASIA_02285 or CLIBASIA_02755

9. 10-Formyltetrahydrofolate:5'-phosphoribosyl-5-amino-4-imidazolecarboxamide formyltransferase, EC 2.1.2.3
   10-formyltetrahydrofolate(2-) + 5-amino-1-(5-phospho-D-ribosyl)imidazole-4-carboxamide(2-) ⇌ 5-formamido-1-(5-phospho-D-ribosyl)imidazole-4-carboxamide(2-) + (6S)-5,6,7,8-tetrahydrofolate  (intracellular)
   Genes: CLIBASIA_02755 or CLIBASIA_02285

10. 5,10-Methylenetetrahydrofolate:glycine hydroxymethyltransferase, EC 2.1.2.1
   (6R)-5,10-methylenetetrahydrofolate + H2O + glycine ⇌ L-serine + (6S)-5,6,7,8-tetrahydrofolate  (intracellular)
   Genes: CLIBASIA_01170

11. 10-Formyltetrahydrofolate amidohydrolase, EC 3.5.1.10
   H2O + 10-formyltetrahydrofolate(2-) ⇌ H(+) + formate + (6S)-5,6,7,8-tetrahydrofolate  (intracellular)
   Genes: CLIBASIA_04050

12. Formate:tetrahydrofolate ligase (ADP-forming), EC 3.5.4.9, 6.3.4.3
   ATP + formate + (6S)-5,6,7,8-tetrahydrofolate ⇌ 10-formyltetrahydrofolate(2-) + ADP + phosphate  (intracellular)
   Genes: CLIBASIA_02285 or CLIBASIA_02755

13. 5,10-Methenyltetrahydrofolate 5-hydrolase (decyclizing), EC 3.5.4.9, 6.3.4.3
   H2O + (6R)-5,10-methenyltetrahydrofolate ⇌ H(+) + 10-formyltetrahydrofolate(2-)  (intracellular)
   Genes: CLIBASIA_01965

14. 10-Formyltetrahydrofolate:L-methionyl-tRNA N-formyltransferase, EC 2.1.2.9
   (6S)-5,6,7,8-tetrahydrofolate + N-formylmethionyl-tRNA(fMet) ⇌ 10-formyltetrahydrofolate(2-) + Met-tRNA(Met)  (intracellular)
   Genes: CLIBASIA_00905

15. 5,6,7,8-tetrahydrofolate:NAD+ oxidoreductase, EC 1.5.1.3
   2 H(+) + 2 NADH(2-) + folate ⇌ (6S)-5,6,7,8-tetrahydrofolate + 2 NAD(+)  (intracellular)
   Genes: CLIBASIA_04280

16. 5,10-methylenetetrahydrofolate:NAD+ oxidoreductase, EC 1.5.1.15, 1.5.1.5
   (6R)-5,10-methylenetetrahydrofolate + NAD(+) ⇌ NADH(2-) + (6R)-5,10-methenyltetrahydrofolate  (intracellular)
   Genes: CLIBASIA_01965

17. 5-Formyltetrahydrofolate cyclo-ligase (ADP-forming), EC 6.3.3.2
   H(+) + ATP + 5-Formyltetrahydrofolate ⇌ H(+) + (6R)-5,10-methenyltetrahydrofolate + ADP + phosphate  (intracellular)
   Genes: CLIBASIA_02725

18. 5,6,7,8-tetrahydrofolate:NADP+ oxidoreductase, EC 1.5.1.3
   2 H(+) + 2 NADPH + folate ⇌ 2 NADP(+) + (6S)-5,6,7,8-tetrahydrofolate  (intracellular)
   Genes: CLIBASIA_04280

19. 5,10-Methylenetetrahydrofolate:D-alanine 2-hydroxymethyltransferase, EC 2.1.2.7
   D-alanine zwitterion + (6R)-5,10-methylenetetrahydrofolate + H2O ⇌ 2-methylserine zwitterion + (6S)-5,6,7,8-tetrahydrofolate  (intracellular)
   Genes: CLIBASIA_01170

20. S-aminomethyldihydrolipoylprotein:(6S)-tetrahydrofolate aminomethyltransferase (ammonia-forming), EC 2.1.2.10
   NH4(+) + dihydrolipoylprotein + (6R)-5,10-methylenetetrahydrofolate ⇌ (6S)-5,6,7,8-tetrahydrofolate + S(8)-aminomethyldihydrolipoylprotein  (intracellular)
   Genes: CLIBASIA_01170

Subsystem: One carbon pool by folate